Pathway: Degradation of aromatic compounds - Pseudobutyrivibrio xylanivorans
KEGG pathway pxv01220
Organism: Pseudobutyrivibrio xylanivorans (Prokaryotes > Bacteria > Clostridia > Pseudobutyrivibrio)
The steps and any description are KEGG's general ones. This genome's genes are matched to them by orthology.
Class: Pathway map

[Reactions]
  4-Hydroxy-2-oxopentanoate => Pyruvate + Acetaldehyde. Acetaldehyde + Pyruvate <=> 4-Hydroxy-2-oxopentanoate (R00750, EC 4.1.3.39). Catalysed by 4-hydroxy 2-oxovalerate aldolase: FXF36_03200, FXF36_03305, FXF36_13160.
  2-Carboxy-2,5-dihydro-5-oxofuran-2-acetate => 2-Oxo-2,3-dihydrofuran-5-acetate. 2-Carboxy-2,5-dihydro-5-oxofuran-2-acetate <=> 2-Oxo-2,3-dihydrofuran-5-acetate + CO2 (R03470, EC 4.1.1.44). Catalysed by 4-carboxymuconolactone decarboxylase: FXF36_16080.
  epsilon-Caprolactone => 6-Hydroxyhexanoic acid. epsilon-Caprolactone + H2O <=> 6-Hydroxyhexanoic acid (R03751, EC 3.1.1.83). Catalysed by epsilon-lactone hydrolase: FXF36_06785.
  (4R,7R)-4-Isopropenyl-7-methyl-2-oxo-oxepanone => (3R)-6-Hydroxy-3-isopropenyl-heptanoate. (4R,7R)-4-Isopropenyl-7-methyl-2-oxo-oxepanone + H2O <=> (3R)-6-Hydroxy-3-isopropenyl-heptanoate (R06390, EC 3.1.1.83). Catalysed by epsilon-lactone hydrolase: FXF36_06785.
